One subsystem of Path2Models BMID000000141790, a genome-scale metabolic model of Halomicrobium mukohataei (strain ATCC 700874 / DSM 12286 / JCM 9738 / NCIMB 13541): 3 reactions and 3 genes.
The model assigns no subsystems; reactions are grouped by the KEGG pathway of their KEGG reaction, so a group may be only a fragment of its pathway. Arrows are two-way because the pipeline did not curate directions.

1. farnesyl-diphosphate:farnesyl-diphosphate farnesyltransferase, EC 2.5.1.-, 2.5.1.103, 2.5.1.21, 2.5.1.96
   2 Farnesyl diphosphate <-> diphosphate(3-) + presqualene diphosphate  (intracellular)
   Genes: HMUK_RS04280 or MetaCyc_GCKD_278_MONOMER or MetaCyc_GCKD_921_MONOMER

2. presqualene-diphosphate diphosphate-lyase (reducing, squalene-forming), EC 1.3.1.-, 1.3.1.96, 2.5.1.21
   H(+) + presqualene diphosphate + NADPH <-> diphosphate(3-) + squalene + NADP(+)  (intracellular)
   Genes: HMUK_RS04280 or MetaCyc_GCKD_278_MONOMER or MetaCyc_GCKD_921_MONOMER

3. squalene,NADPH:oxygen oxidoreductase (2,3-epoxidizing), EC 1.14.13.132, 1.14.99.7
   H(+) + squalene + dioxygen + NADPH <-> (S)-2,3-epoxysqualene + H2O + NADP(+)  (intracellular)

Genes: HMUK_RS04280, MetaCyc_GCKD_278_MONOMER, MetaCyc_GCKD_921_MONOMER

Subsystem: Sesquiterpenoid and triterpenoid biosynthesis